One subsystem of KBase model GCF_001189295.1, a genome-scale metabolic model of Chondromyces crocatus: 7 reactions and 16 genes.
The model file names no subsystems; reactions are grouped by the subsystem or pathway that their identifiers have in BiGG, VMH, KEGG or MetaCyc, so a group may be only a fragment of its pathway.

1. Cadmium-translocating P-type ATPase, EC 3.6.3.3, 3.6.3.46, 3.A.3.-.-
   H2O [cytosol] + ATP [cytosol] + Cd2+ [cytosol] -> ADP [cytosol] + Phosphate [cytosol] + H+ [cytosol] + Cd2+ [extracellular space]
   Genes: CMC5_RS38775 and CMC5_RS37655 and CMC5_RS13320 and CMC5_RS23390 and CMC5_RS00030 and CMC5_RS22110 and CMC5_RS19825

2. iron (II) transport via ABC system
   H2O [cytosol] + ATP [cytosol] + Fe2+ [extracellular space] -> ADP [cytosol] + Phosphate [cytosol] + H+ [cytosol] + Fe2+ [cytosol]
   Genes: CMC5_RS36675

3. phosphate-transporting ATPase, EC 3.6.3.27, 3.A.1.7.-, 7.3.2.1
   H2O [cytosol] + ATP [cytosol] + Phosphate [extracellular space] <-> ADP [cytosol] + 2 Phosphate [cytosol] + H+ [cytosol]
   Genes: CMC5_RS27735 and CMC5_RS27720 and CMC5_RS27730 and CMC5_RS27740

4. sulfate-transporting ATPase, EC 3.6.3.25
   H2O [cytosol] + ATP [cytosol] + Sulfate [extracellular space] -> ADP [cytosol] + Phosphate [cytosol] + Sulfate [cytosol] + H+ [cytosol]
   Genes: CMC5_RS06235 and CMC5_RS06240 and CMC5_RS06230 and CMC5_RS01810

5. ATP phosphohydrolase (ferric-ion-transporting), EC 3.6.3.30, 7.2.2.e
   H2O [cytosol] + ATP [cytosol] + fe3 [extracellular space] -> ADP [cytosol] + Phosphate [cytosol] + H+ [cytosol] + fe3 [cytosol]

6. Mercury (Hg+2) ABC transporter
   H2O [cytosol] + ATP [cytosol] + Hg2+ [cytosol] -> ADP [cytosol] + Phosphate [cytosol] + H+ [cytosol] + Hg2+ [extracellular space]
   Genes: CMC5_RS38775 and CMC5_RS37655 and CMC5_RS13320 and CMC5_RS23390 and CMC5_RS00030 and CMC5_RS22110 and CMC5_RS19825

7. thiosulfate transport via ABC system, EC 3.6.3.25, 7.3.2.d
   H2O [cytosol] + ATP [cytosol] + H2S2O3 [extracellular space] -> ADP [cytosol] + Phosphate [cytosol] + H+ [cytosol] + H2S2O3 [cytosol]
   Genes: CMC5_RS01810 or CMC5_RS06240

Genes: CMC5_RS38775, CMC5_RS37655, CMC5_RS13320, CMC5_RS23390, CMC5_RS00030, CMC5_RS22110, CMC5_RS19825, CMC5_RS36675, CMC5_RS27735, CMC5_RS27720, CMC5_RS27730, CMC5_RS27740, CMC5_RS06235, CMC5_RS06240, CMC5_RS06230, CMC5_RS01810

Subsystem: Inorganic Ion Transport and Metabolism